428 (emmaatlls/git_repository_emma): Purine metabolism (De novo)
Organism: an organism or community that the file does not name
3 reactions and 4 genes.
The model file names no subsystems; reactions are grouped by the subsystem or pathway that their identifiers have in BiGG, VMH, KEGG or MetaCyc, so a group may be only a fragment of its pathway.

1. Phosphoribosylamine---glycine ligase (PPRGL), EC 6.3.4.13
   ATP + Glycine + 5-Phospho-beta-D-ribosylamine ⇌ ADP + N1-(5-Phospho-D-ribosyl)glycinamide + H+ + Phosphate  (cytosol)
   Genes: IHNGAE_03180

2. Phosphoribosylformylglycinamidine cyclo-ligase (PRFGCL), EC 6.3.3.1
   ATP + 2-(Formamido)-N1-(5-phospho-D-ribosyl)acetamidine → ADP + 5-amino-1-(5-phospho-D-ribosyl)imidazole + Phosphate + H+  (cytosol)
   Genes: IHNGAE_01769

3. Phosphoribosylaminoimidazole carboxylase  ATP dependent (AIRC1)
   5-amino-1-(5-phospho-D-ribosyl)imidazole + ATP + CO2 + H2O → 5-amino-1-(5-phospho-D-ribosyl)imidazole-4-carboxylate + ADP + 2 H+ + Phosphate  (cytosol)
   Genes: IHNGAE_00029 or (IHNGAE_00029 and IHNGAE_00030)

Genes: IHNGAE_00029, IHNGAE_00030, IHNGAE_03180, IHNGAE_01769